# Cardiolipin Biosynthesis CL(11:0/14:0/i-17:0/19:0) (SMP0184238)

Organism: Homo sapiens
Category: Metabolite Pathway / Metabolic

## Summary
Cardiolipin (CL) is an important component of the inner mitochondrial membrane where it constitutes about 20% of the total lipid composition. It is essential for the optimal function of numerous enzymes that are involved in mitochondrial energy metabolism (Wikipedia). Cardiolipin biosynthesis occurs mainly in the mitochondria, but there also exists an alternative synthesis route for CDP-diacylglycerol that takes place in the endoplasmic reticulum. This second route may supplement this pathway. All membrane-localized enzymes are coloured dark green in the image. First, dihydroxyacetone phosphate (or glycerone phosphate) from glycolysis is used by the cytosolic enzyme glycerol-3-phosphate dehydrogenase [NAD(+)] to synthesize sn-glycerol 3-phosphate. Second, the mitochondrial outer membrane enzyme glycerol-3-phosphate acyltransferase esterifies an acyl-group to the sn-1 position of sn-glycerol 3-phosphate to form 1-acyl-sn-glycerol 3-phosphate (lysophosphatidic acid or LPA). Third, the enzyme 1-acyl-sn-glycerol-3-phosphate acyltransferase converts LPA into phosphatidic acid (PA or 1,2-diacyl-sn-glycerol 3-phosphate) by esterifying an acyl-group to the sn-2 position of the glycerol backbone. PA is then transferred to the inner mitochondrial membrane to continue cardiolipin synthesis. Fourth, magnesium-dependent phosphatidate cytidylyltransferase catalyzes the conversion of PA into CDP-diacylglycerol. Fifth, CDP-diacylglycerol--glycerol-3-phosphate 3-phosphatidyltransferase synthesizes phosphatidylglycerophosphate (PGP). Sixth, phosphatidylglycerophosphatase and protein-tyrosine phosphatase dephosphorylates PGP to form phosphatidylglycerol (PG). Last, cardiolipin synthase catalyzes the synthesis of cardiolipin by transferring a phosphatidyl group from a second CDP-diacylglycerol to PG. It requires a divalent metal cation cofactor.

## Proteins
Glycerol-3-phosphate dehydrogenase [NAD(+)], cytoplasmic (GPD1, P21695); 1-Acyl-sn-glycerol-3-phosphate acyltransferase epsilon (AGPAT5, Q9NUQ2); Phosphatidate cytidylyltransferase 2 (CDS2, O95674); CDP-diacylglycerol--glycerol-3-phosphate 3-phosphatidyltransferase, mitochondrial (PGS1, Q32NB8); Phosphatidylglycerophosphatase and protein-tyrosine phosphatase 1 (PTPMT1, Q8WUK0); Glycerol-3-phosphate acyltransferase

## Genes in the diagram
GPAM

## Metabolites
Coenzyme A; Cytidine monophosphate; Cytidine triphosphate; Dihydroxyacetone phosphate; Glycerol 3-phosphate; Hydrogen Ion; NAD; NADH; PG(16:0/16:0); Phosphate; Pyrophosphate; Tetradecanoyl-CoA ; Undecanoyl-CoA; Water

## Reactions among these elements
1. Dihydroxyacetone phosphate + NADH => Glycerol 3-phosphate + NAD; catalyst: Glycerol-3-phosphate dehydrogenase [NAD(+)], cytoplasmic (GPD1)

## References
PMID 16678169, PMID 21173190, PMID 22409430, PMID 16460752, PMID 24549054, PMID 7772607, PMID 14702039, PMID 17974005